Metabolic pathways - Picosynechococcus sp. PCC 73109 (part 1 of 6)
KEGG pathway syv01100
Organism: Picosynechococcus sp. PCC 73109 (Prokaryotes > Bacteria > Cyanobacteriota > Picosynechococcus)
Projected from a reference pathway through KEGG orthologs, so not all of it need apply to this organism.
Only part of this genome's gene assignments is listed here.
Class: Pathway map

Fatty acid biosynthesis, elongation (module M00083, complete in this genome):
Step 1: Acetyl-[acyl-carrier protein] + Malonyl-[acyl-carrier protein] <=> Acetoacetyl-[acp]. Acetyl-[acyl-carrier protein] + Malonyl-[acyl-carrier protein] <=> Acetoacetyl-[acp] + CO2 + Acyl-carrier protein (R04355, EC 2.3.1.179). Catalysed by 3-oxoacyl-[acyl-carrier-protein] synthase II: AWQ23_05165, AWQ23_05260.
Step 2: Acetoacetyl-[acp] <=> (3R)-3-Hydroxybutanoyl-[acyl-carrier protein]. (3R)-3-Hydroxybutanoyl-[acyl-carrier protein] + NADP+ <=> Acetoacetyl-[acp] + NADPH + H+ (R04533, EC 1.1.1.100). Catalysed by 3-oxoacyl-[acyl-carrier protein] reductase: AWQ23_11790.
Step 3: (3R)-3-Hydroxybutanoyl-[acyl-carrier protein] <=> But-2-enoyl-[acyl-carrier protein]. (3R)-3-Hydroxybutanoyl-[acyl-carrier protein] <=> But-2-enoyl-[acyl-carrier protein] + H2O (R04428, EC 4.2.1.59). Catalysed by 3-hydroxyacyl-[acyl-carrier-protein] dehydratase: AWQ23_00390.
Step 4: But-2-enoyl-[acyl-carrier protein] <=> Butyryl-[acp]. Butyryl-[acp] + NAD+ <=> But-2-enoyl-[acyl-carrier protein] + NADH + H+ (R04429, EC 1.3.1.9). Catalysed by enoyl-[acyl-carrier protein] reductase I: AWQ23_08585. Alternatively: Butyryl-[acp] + NADP+ <=> But-2-enoyl-[acyl-carrier protein] + NADPH + H+ (R04430, EC 1.3.1.10). Catalysed by enoyl-[acyl-carrier protein] reductase I: AWQ23_08585.
Step 5: Butyryl-[acp] + Malonyl-[acyl-carrier protein] <=> 3-Oxohexanoyl-[acp]. Butyryl-[acp] + Malonyl-[acyl-carrier protein] <=> 3-Oxohexanoyl-[acp] + CO2 + Acyl-carrier protein (R04952, EC 2.3.1.179). Catalysed by 3-oxoacyl-[acyl-carrier-protein] synthase II: AWQ23_05165, AWQ23_05260.
Step 6: 3-Oxohexanoyl-[acp] <=> (3R)-3-Hydroxyhexanoyl-[acyl-carrier protein]. (3R)-3-Hydroxyhexanoyl-[acyl-carrier protein] + NADP+ <=> 3-Oxohexanoyl-[acp] + NADPH + H+ (R04953, EC 1.1.1.100). Catalysed by 3-oxoacyl-[acyl-carrier protein] reductase: AWQ23_11790.
Step 7: (3R)-3-Hydroxyhexanoyl-[acyl-carrier protein] <=> trans-Hex-2-enoyl-[acp]. (3R)-3-Hydroxyhexanoyl-[acyl-carrier protein] <=> trans-Hex-2-enoyl-[acp] + H2O (R04954, EC 4.2.1.59). Catalysed by 3-hydroxyacyl-[acyl-carrier-protein] dehydratase: AWQ23_00390.
Step 8: trans-Hex-2-enoyl-[acp] <=> Hexanoyl-[acp]. Hexanoyl-[acp] + NAD+ <=> trans-Hex-2-enoyl-[acp] + NADH + H+ (R04955, EC 1.3.1.9). Catalysed by enoyl-[acyl-carrier protein] reductase I: AWQ23_08585. Alternatively: Hexanoyl-[acp] + NADP+ <=> trans-Hex-2-enoyl-[acp] + NADPH + H+ (R04956, EC 1.3.1.10). Catalysed by enoyl-[acyl-carrier protein] reductase I: AWQ23_08585.
Step 9: Hexanoyl-[acp] + Malonyl-[acyl-carrier protein] <=> 3-Oxooctanoyl-[acp]. Hexanoyl-[acp] + Malonyl-[acyl-carrier protein] <=> 3-Oxooctanoyl-[acp] + CO2 + Acyl-carrier protein (R04957, EC 2.3.1.179). Catalysed by 3-oxoacyl-[acyl-carrier-protein] synthase II: AWQ23_05165, AWQ23_05260.
Step 10: 3-Oxooctanoyl-[acp] <=> (3R)-3-Hydroxyoctanoyl-[acyl-carrier protein]. (3R)-3-Hydroxyoctanoyl-[acyl-carrier protein] + NADP+ <=> 3-Oxooctanoyl-[acp] + NADPH + H+ (R04536, EC 1.1.1.100). Catalysed by 3-oxoacyl-[acyl-carrier protein] reductase: AWQ23_11790.
Step 11: (3R)-3-Hydroxyoctanoyl-[acyl-carrier protein] <=> trans-Oct-2-enoyl-[acp]. (3R)-3-Hydroxyoctanoyl-[acyl-carrier protein] <=> trans-Oct-2-enoyl-[acp] + H2O (R04537, EC 4.2.1.59). Catalysed by 3-hydroxyacyl-[acyl-carrier-protein] dehydratase: AWQ23_00390.
Step 12: trans-Oct-2-enoyl-[acp] <=> Octanoyl-[acp]. Octanoyl-[acp] + NAD+ <=> trans-Oct-2-enoyl-[acp] + NADH + H+ (R04958, EC 1.3.1.9). Catalysed by enoyl-[acyl-carrier protein] reductase I: AWQ23_08585. Alternatively: Octanoyl-[acp] + NADP+ <=> trans-Oct-2-enoyl-[acp] + NADPH + H+ (R04959, EC 1.3.1.10). Catalysed by enoyl-[acyl-carrier protein] reductase I: AWQ23_08585.
Step 13: Octanoyl-[acp] + Malonyl-[acyl-carrier protein] <=> 3-Oxodecanoyl-[acp]. Octanoyl-[acp] + Malonyl-[acyl-carrier protein] <=> 3-Oxodecanoyl-[acp] + CO2 + Acyl-carrier protein (R04960, EC 2.3.1.179). Catalysed by 3-oxoacyl-[acyl-carrier-protein] synthase II: AWQ23_05165, AWQ23_05260.
Step 14: 3-Oxodecanoyl-[acp] <=> (3R)-3-Hydroxydecanoyl-[acyl-carrier protein]. (3R)-3-Hydroxydecanoyl-[acyl-carrier protein] + NADP+ <=> 3-Oxodecanoyl-[acp] + NADPH (R04534, EC 1.1.1.100). Catalysed by 3-oxoacyl-[acyl-carrier protein] reductase: AWQ23_11790.
Step 15: (3R)-3-Hydroxydecanoyl-[acyl-carrier protein] <=> trans-Dec-2-enoyl-[acp]. (3R)-3-Hydroxydecanoyl-[acyl-carrier protein] <=> trans-Dec-2-enoyl-[acp] + H2O (R04535, EC 4.2.1.59). Catalysed by 3-hydroxyacyl-[acyl-carrier-protein] dehydratase: AWQ23_00390.
Step 16: trans-Dec-2-enoyl-[acp] <=> Decanoyl-[acp]. Decanoyl-[acp] + NAD+ <=> trans-Dec-2-enoyl-[acp] + NADH + H+ (R04961, EC 1.3.1.9). Catalysed by enoyl-[acyl-carrier protein] reductase I: AWQ23_08585. Alternatively: Decanoyl-[acp] + NADP+ <=> trans-Dec-2-enoyl-[acp] + NADPH + H+ (R04962, EC 1.3.1.10). Catalysed by enoyl-[acyl-carrier protein] reductase I: AWQ23_08585.
Step 17: Decanoyl-[acp] + Malonyl-[acyl-carrier protein] <=> 3-Oxododecanoyl-[acp]. Decanoyl-[acp] + Malonyl-[acyl-carrier protein] <=> 3-Oxododecanoyl-[acp] + CO2 + Acyl-carrier protein (R04963, EC 2.3.1.179). Catalysed by 3-oxoacyl-[acyl-carrier-protein] synthase II: AWQ23_05165, AWQ23_05260.
Step 18: 3-Oxododecanoyl-[acp] <=> (3R)-3-Hydroxydodecanoyl-[acyl-carrier protein]. (3R)-3-Hydroxydodecanoyl-[acyl-carrier protein] + NADP+ <=> 3-Oxododecanoyl-[acp] + NADPH + H+ (R04964, EC 1.1.1.100). Catalysed by 3-oxoacyl-[acyl-carrier protein] reductase: AWQ23_11790.
Step 19: (3R)-3-Hydroxydodecanoyl-[acyl-carrier protein] <=> trans-Dodec-2-enoyl-[acp]. (3R)-3-Hydroxydodecanoyl-[acyl-carrier protein] <=> trans-Dodec-2-enoyl-[acp] + H2O (R04965, EC 4.2.1.59). Catalysed by 3-hydroxyacyl-[acyl-carrier-protein] dehydratase: AWQ23_00390.
Step 20: trans-Dodec-2-enoyl-[acp] <=> Dodecanoyl-[acyl-carrier protein]. Dodecanoyl-[acyl-carrier protein] + NAD+ <=> trans-Dodec-2-enoyl-[acp] + NADH + H+ (R04724, EC 1.3.1.9). Catalysed by enoyl-[acyl-carrier protein] reductase I: AWQ23_08585. Alternatively: Dodecanoyl-[acyl-carrier protein] + NADP+ <=> trans-Dodec-2-enoyl-[acp] + NADPH + H+ (R04725, EC 1.3.1.10). Catalysed by enoyl-[acyl-carrier protein] reductase I: AWQ23_08585.
Step 21: Dodecanoyl-[acyl-carrier protein] + Malonyl-[acyl-carrier protein] <=> 3-Oxotetradecanoyl-[acp]. Dodecanoyl-[acyl-carrier protein] + Malonyl-[acyl-carrier protein] <=> 3-Oxotetradecanoyl-[acp] + CO2 + Acyl-carrier protein (R04726, EC 2.3.1.179). Catalysed by 3-oxoacyl-[acyl-carrier-protein] synthase II: AWQ23_05165, AWQ23_05260.
Step 22: 3-Oxotetradecanoyl-[acp] <=> (3R)-3-Hydroxytetradecanoyl-[acyl-carrier protein]. (3R)-3-Hydroxytetradecanoyl-[acyl-carrier protein] + NADP+ <=> 3-Oxotetradecanoyl-[acp] + NADPH + H+ (R04566, EC 1.1.1.100). Catalysed by 3-oxoacyl-[acyl-carrier protein] reductase: AWQ23_11790.
Step 23: (3R)-3-Hydroxytetradecanoyl-[acyl-carrier protein] <=> trans-Tetradec-2-enoyl-[acp]. (3R)-3-Hydroxytetradecanoyl-[acyl-carrier protein] <=> trans-Tetradec-2-enoyl-[acp] + H2O (R04568, EC 4.2.1.59). Catalysed by 3-hydroxyacyl-[acyl-carrier-protein] dehydratase: AWQ23_00390.
Step 24: trans-Tetradec-2-enoyl-[acp] <=> Tetradecanoyl-[acp]. Tetradecanoyl-[acp] + NAD+ <=> trans-Tetradec-2-enoyl-[acp] + NADH + H+ (R04966, EC 1.3.1.9). Catalysed by enoyl-[acyl-carrier protein] reductase I: AWQ23_08585. Alternatively: Tetradecanoyl-[acp] + NADP+ <=> trans-Tetradec-2-enoyl-[acp] + NADPH + H+ (R04967, EC 1.3.1.10). Catalysed by enoyl-[acyl-carrier protein] reductase I: AWQ23_08585.
Step 25: Tetradecanoyl-[acp] + Malonyl-[acyl-carrier protein] <=> 3-Oxohexadecanoyl-[acp]. Tetradecanoyl-[acp] + Malonyl-[acyl-carrier protein] <=> 3-Oxohexadecanoyl-[acp] + CO2 + Acyl-carrier protein (R04968, EC 2.3.1.179). Catalysed by 3-oxoacyl-[acyl-carrier-protein] synthase II: AWQ23_05165, AWQ23_05260.
Step 26: 3-Oxohexadecanoyl-[acp] <=> (3R)-3-Hydroxypalmitoyl-[acyl-carrier protein]. (3R)-3-Hydroxypalmitoyl-[acyl-carrier protein] + NADP+ <=> 3-Oxohexadecanoyl-[acp] + NADPH + H+ (R04543, EC 1.1.1.100). Catalysed by 3-oxoacyl-[acyl-carrier protein] reductase: AWQ23_11790.
Step 27: (3R)-3-Hydroxypalmitoyl-[acyl-carrier protein] <=> trans-Hexadec-2-enoyl-[acp]. (3R)-3-Hydroxypalmitoyl-[acyl-carrier protein] <=> trans-Hexadec-2-enoyl-[acp] + H2O (R04544, EC 4.2.1.59). Catalysed by 3-hydroxyacyl-[acyl-carrier-protein] dehydratase: AWQ23_00390.
Step 28: trans-Hexadec-2-enoyl-[acp] <=> Hexadecanoyl-[acp]. Hexadecanoyl-[acp] + NAD+ <=> trans-Hexadec-2-enoyl-[acp] + NADH + H+ (R04969, EC 1.3.1.9). Catalysed by enoyl-[acyl-carrier protein] reductase I: AWQ23_08585. Alternatively: Hexadecanoyl-[acp] + NADP+ <=> trans-Hexadec-2-enoyl-[acp] + NADPH + H+ (R04970, EC 1.3.1.10). Catalysed by enoyl-[acyl-carrier protein] reductase I: AWQ23_08585.

Reductive pentose phosphate cycle (Calvin cycle) (module M00165, complete in this genome):
Step 1: CO2 + D-Ribulose 1,5-bisphosphate <=> 3-Phospho-D-glycerate. D-Ribulose 1,5-bisphosphate + CO2 + H2O <=> 2 3-Phospho-D-glycerate (R00024, EC 4.1.1.39). Catalysed by ribulose-bisphosphate carboxylase large chain: rbcL (AWQ23_09165); ribulose-bisphosphate carboxylase small chain: AWQ23_09155.
Step 2: 3-Phospho-D-glycerate <=> 3-Phospho-D-glyceroyl phosphate. ATP + 3-Phospho-D-glycerate <=> ADP + 3-Phospho-D-glyceroyl phosphate (R01512, EC 2.7.2.3). Catalysed by phosphoglycerate kinase: pgk (AWQ23_08135).
Step 3: 3-Phospho-D-glyceroyl phosphate <=> D-Glyceraldehyde 3-phosphate. D-Glyceraldehyde 3-phosphate + Orthophosphate + NAD+ <=> 3-Phospho-D-glyceroyl phosphate + NADH + H+ (R01061, EC 1.2.1.12, 1.2.1.59). Catalysed by glyceraldehyde 3-phosphate dehydrogenase (phosphorylating): AWQ23_13430; glyceraldehyde-3-phosphate dehydrogenase (NAD(P)+) (phosphorylating): AWQ23_00670. Alternatively: D-Glyceraldehyde 3-phosphate + Orthophosphate + NADP+ <=> 3-Phospho-D-glyceroyl phosphate + NADPH + H+ (R01063, EC 1.2.1.59). Catalysed by glyceraldehyde-3-phosphate dehydrogenase (NAD(P)+) (phosphorylating): AWQ23_00670.
Step 4: D-Glyceraldehyde 3-phosphate <=> Glycerone phosphate (R01015, EC 5.3.1.1). Catalysed by triosephosphate isomerase (TIM): AWQ23_03140.
Step 5: D-Glyceraldehyde 3-phosphate + Glycerone phosphate <=> D-Fructose 1,6-bisphosphate. D-Fructose 1,6-bisphosphate <=> Glycerone phosphate + D-Glyceraldehyde 3-phosphate (R01068, EC 4.1.2.13). Catalysed by fructose-bisphosphate aldolase, class II: AWQ23_06940; fructose-bisphosphate aldolase, class I: AWQ23_00050.
Step 6: D-Fructose 1,6-bisphosphate <=> D-Fructose 6-phosphate. D-Fructose 1,6-bisphosphate + H2O <=> D-Fructose 6-phosphate + Orthophosphate (R00762, EC 3.1.3.11). Catalysed by fructose-1,6-bisphosphatase I: AWQ23_01795; fructose-1,6-bisphosphatase II / sedoheptulose-1,7-bisphosphatase: AWQ23_06685.
Step 7: D-Fructose 6-phosphate + D-Glyceraldehyde 3-phosphate <=> D-Erythrose 4-phosphate + D-Xylulose 5-phosphate (R01067, EC 2.2.1.1). Catalysed by transketolase: AWQ23_05255.
Step 8: D-Erythrose 4-phosphate + Glycerone phosphate <=> Sedoheptulose 1,7-bisphosphate. Sedoheptulose 1,7-bisphosphate <=> Glycerone phosphate + D-Erythrose 4-phosphate (R01829, EC 4.1.2.13). Catalysed by fructose-bisphosphate aldolase, class II: AWQ23_06940; fructose-bisphosphate aldolase, class I: AWQ23_00050.
Step 9: From the product of step 7: D-Erythrose 4-phosphate + D-Fructose 6-phosphate <=> Sedoheptulose 7-phosphate + D-Glyceraldehyde 3-phosphate. Sedoheptulose 7-phosphate + D-Glyceraldehyde 3-phosphate <=> D-Erythrose 4-phosphate + D-Fructose 6-phosphate (R08575, EC 2.2.1.2). Catalysed by transaldolase: AWQ23_07485, AWQ23_12765.
Step 10: From the product of step 8: Sedoheptulose 1,7-bisphosphate <=> Sedoheptulose 7-phosphate. Sedoheptulose 1,7-bisphosphate + H2O <=> Sedoheptulose 7-phosphate + Orthophosphate (R01845, EC 3.1.3.11, 3.1.3.37). Catalysed by fructose-1,6-bisphosphatase II / sedoheptulose-1,7-bisphosphatase: AWQ23_06685.
Step 11: Sedoheptulose 7-phosphate + D-Glyceraldehyde 3-phosphate <=> D-Ribose 5-phosphate + D-Xylulose 5-phosphate (R01641, EC 2.2.1.1). Catalysed by transketolase: AWQ23_05255.
Step 12: D-Ribose 5-phosphate <=> D-Ribulose 5-phosphate (R01056, EC 5.3.1.6). Catalysed by ribose 5-phosphate isomerase A: AWQ23_06520.
Step 13: From the product of step 11: D-Xylulose 5-phosphate <=> D-Ribulose 5-phosphate. D-Ribulose 5-phosphate <=> D-Xylulose 5-phosphate (R01529, EC 5.1.3.1). Catalysed by ribulose-phosphate 3-epimerase: AWQ23_01770.
Step 14: D-Ribulose 5-phosphate <=> D-Ribulose 1,5-bisphosphate. ATP + D-Ribulose 5-phosphate <=> ADP + D-Ribulose 1,5-bisphosphate (R01523, EC 2.7.1.19). Catalysed by phosphoribulokinase: AWQ23_13280, AWQ23_14270.

Tocopherol/tocotorienol biosynthesis, homogentisate + phytyl/geranylgeranyl-PP => tocopherol/tocotorienol (module M00112, complete in this genome):
Step 1: Phytyl diphosphate + Homogentisate <=> 2-Methyl-6-phytylquinol. Phytyl diphosphate + Homogentisate <=> 2-Methyl-6-phytylquinol + Diphosphate + CO2 (R07500, EC 2.5.1.115). Catalysed by homogentisate phytyltransferase / homogentisate geranylgeranyltransferase: ubiA (AWQ23_03665).
Step 2: 2-Methyl-6-phytylquinol <=> 2,3-Dimethyl-5-phytylquinol. 2-Methyl-6-phytylquinol + S-Adenosyl-L-methionine <=> 2,3-Dimethyl-5-phytylquinol + S-Adenosyl-L-homocysteine (R07501, EC 2.1.1.295). Catalysed by MPBQ/MSBQ methyltransferase: AWQ23_13640, AWQ23_15555.
Step 3: 2,3-Dimethyl-5-phytylquinol <=> gamma-Tocopherol (R07502, EC 5.5.1.24). Catalysed by tocopherol cyclase: AWQ23_03505.
Step 4: gamma-Tocopherol <=> alpha-Tocopherol. S-Adenosyl-L-methionine + gamma-Tocopherol <=> S-Adenosyl-L-homocysteine + alpha-Tocopherol (R07236, EC 2.1.1.95). Catalysed by tocopherol O-methyltransferase: AWQ23_09130.
Step 5: From the product of step 1: 2-Methyl-6-phytylquinol <=> delta-Tocopherol (R07503, EC 5.5.1.24). Catalysed by tocopherol cyclase: AWQ23_03505.
Step 6: delta-Tocopherol <=> beta-Tocopherol. delta-Tocopherol + S-Adenosyl-L-methionine <=> beta-Tocopherol + S-Adenosyl-L-homocysteine (R07504, EC 2.1.1.95). Catalysed by tocopherol O-methyltransferase: AWQ23_09130.
Step 7: From the substrate of step 1: Geranylgeranyl diphosphate + Homogentisate <=> 6-Geranylgeranyl-2-methylbenzene-1,4-diol. Geranylgeranyl diphosphate + Homogentisate <=> Diphosphate + 6-Geranylgeranyl-2-methylbenzene-1,4-diol + CO2 (R10708, EC 2.5.1.116). Catalysed by homogentisate phytyltransferase / homogentisate geranylgeranyltransferase: ubiA.
Step 8: 6-Geranylgeranyl-2-methylbenzene-1,4-diol <=> 6-Geranylgeranyl-2,3-dimethylbenzene-1,4-diol. S-Adenosyl-L-methionine + 6-Geranylgeranyl-2-methylbenzene-1,4-diol <=> S-Adenosyl-L-homocysteine + 6-Geranylgeranyl-2,3-dimethylbenzene-1,4-diol (R10710, EC 2.1.1.295). Catalysed by MPBQ/MSBQ methyltransferase: AWQ23_13640, AWQ23_15555.
Step 9: 6-Geranylgeranyl-2,3-dimethylbenzene-1,4-diol <=> gamma-Tocotrienol. gamma-Tocotrienol <=> 6-Geranylgeranyl-2,3-dimethylbenzene-1,4-diol (R10624, EC 5.5.1.24). Catalysed by tocopherol cyclase: AWQ23_03505.
Step 10: gamma-Tocotrienol <=> alpha-Tocotrienol. S-Adenosyl-L-methionine + gamma-Tocotrienol <=> S-Adenosyl-L-homocysteine + alpha-Tocotrienol (R10491, EC 2.1.1.95). Catalysed by tocopherol O-methyltransferase: AWQ23_09130.
Step 11: From the product of step 7: 6-Geranylgeranyl-2-methylbenzene-1,4-diol <=> delta-Tocotrienol. delta-Tocotrienol <=> 6-Geranylgeranyl-2-methylbenzene-1,4-diol (R10623, EC 5.5.1.24). Catalysed by tocopherol cyclase: AWQ23_03505.
Step 12: delta-Tocotrienol <=> beta-Tocotrienol. S-Adenosyl-L-methionine + delta-Tocotrienol <=> S-Adenosyl-L-homocysteine + beta-Tocotrienol (R10492, EC 2.1.1.95). Catalysed by tocopherol O-methyltransferase: AWQ23_09130.

De novo purine biosynthesis, PRPP + glutamine => IMP (module M00048, complete in this genome):
Step 1: 5-Phospho-alpha-D-ribose 1-diphosphate + L-Glutamine <=> 5-Phosphoribosylamine. 5-Phosphoribosylamine + Diphosphate + L-Glutamate <=> L-Glutamine + 5-Phospho-alpha-D-ribose 1-diphosphate + H2O (R01072, EC 2.4.2.14). Catalysed by amidophosphoribosyltransferase: AWQ23_02910.
Step 2: 5-Phosphoribosylamine <=> 5'-Phosphoribosylglycinamide. ATP + 5-Phosphoribosylamine + Glycine <=> ADP + Orthophosphate + 5'-Phosphoribosylglycinamide (R04144, EC 6.3.4.13). Catalysed by phosphoribosylamine---glycine ligase: AWQ23_07210.
Step 3: 5'-Phosphoribosylglycinamide <=> 5'-Phosphoribosyl-N-formylglycinamide. 10-Formyltetrahydrofolate + 5'-Phosphoribosylglycinamide <=> Tetrahydrofolate + 5'-Phosphoribosyl-N-formylglycinamide (R04325, EC 2.1.2.2). Catalysed by phosphoribosylglycinamide formyltransferase 1: AWQ23_00035. Alternatively: Formate + ATP + 5'-Phosphoribosylglycinamide <=> ADP + Orthophosphate + 5'-Phosphoribosyl-N-formylglycinamide (R06974, EC 6.3.1.21). Catalysed by phosphoribosylglycinamide formyltransferase 2: purT (AWQ23_10170).
Step 4: 5'-Phosphoribosyl-N-formylglycinamide <=> 2-(Formamido)-N1-(5'-phosphoribosyl)acetamidine. ATP + 5'-Phosphoribosyl-N-formylglycinamide + L-Glutamine + H2O <=> ADP + Orthophosphate + 2-(Formamido)-N1-(5'-phosphoribosyl)acetamidine + L-Glutamate (R04463, EC 6.3.5.3). Catalysed by phosphoribosylformylglycinamidine synthase subunit PurS: AWQ23_07940; phosphoribosylformylglycinamidine synthase subunit PurQ / glutaminase: AWQ23_07935; phosphoribosylformylglycinamidine synthase subunit PurL: AWQ23_08535.
Step 5: 2-(Formamido)-N1-(5'-phosphoribosyl)acetamidine <=> Aminoimidazole ribotide. ATP + 2-(Formamido)-N1-(5'-phosphoribosyl)acetamidine <=> ADP + Orthophosphate + Aminoimidazole ribotide (R04208, EC 6.3.3.1). Catalysed by phosphoribosylformylglycinamidine cyclo-ligase: AWQ23_01875.
Step 6: Aminoimidazole ribotide <=> 5-Carboxyamino-1-(5-phospho-D-ribosyl)imidazole. ATP + Aminoimidazole ribotide + HCO3- <=> ADP + Orthophosphate + 5-Carboxyamino-1-(5-phospho-D-ribosyl)imidazole (R07404, EC 6.3.4.18). Catalysed by 5-(carboxyamino)imidazole ribonucleotide synthase: AWQ23_03190.
Step 7: 5-Carboxyamino-1-(5-phospho-D-ribosyl)imidazole <=> 1-(5-Phospho-D-ribosyl)-5-amino-4-imidazolecarboxylate (R07405, EC 5.4.99.18). Catalysed by 5-(carboxyamino)imidazole ribonucleotide mutase: AWQ23_14095.
Step 8: 1-(5-Phospho-D-ribosyl)-5-amino-4-imidazolecarboxylate <=> 1-(5'-Phosphoribosyl)-5-amino-4-(N-succinocarboxamide)-imidazole. ATP + 1-(5-Phospho-D-ribosyl)-5-amino-4-imidazolecarboxylate + L-Aspartate <=> ADP + Orthophosphate + 1-(5'-Phosphoribosyl)-5-amino-4-(N-succinocarboxamide)-imidazole (R04591, EC 6.3.2.6). Catalysed by phosphoribosylaminoimidazole-succinocarboxamide synthase: AWQ23_01740.
Step 9: 1-(5'-Phosphoribosyl)-5-amino-4-(N-succinocarboxamide)-imidazole <=> 1-(5'-Phosphoribosyl)-5-amino-4-imidazolecarboxamide. 1-(5'-Phosphoribosyl)-5-amino-4-(N-succinocarboxamide)-imidazole <=> Fumarate + 1-(5'-Phosphoribosyl)-5-amino-4-imidazolecarboxamide (R04559, EC 4.3.2.2). Catalysed by adenylosuccinate lyase: AWQ23_13225.
Step 10: 1-(5'-Phosphoribosyl)-5-amino-4-imidazolecarboxamide <=> 1-(5'-Phosphoribosyl)-5-formamido-4-imidazolecarboxamide. 10-Formyltetrahydrofolate + 1-(5'-Phosphoribosyl)-5-amino-4-imidazolecarboxamide <=> Tetrahydrofolate + 1-(5'-Phosphoribosyl)-5-formamido-4-imidazolecarboxamide (R04560, EC 2.1.2.3). Catalysed by phosphoribosylaminoimidazolecarboxamide formyltransferase / IMP cyclohydrolase: purH (AWQ23_08665).
Step 11: 1-(5'-Phosphoribosyl)-5-formamido-4-imidazolecarboxamide <=> IMP. IMP + H2O <=> 1-(5'-Phosphoribosyl)-5-formamido-4-imidazolecarboxamide (R01127, EC 3.5.4.10). Catalysed by phosphoribosylaminoimidazolecarboxamide formyltransferase / IMP cyclohydrolase: purH.

Pentose phosphate pathway (Pentose phosphate cycle) (module M00004, complete in this genome):
Step 1: beta-D-Glucose 6-phosphate <=> D-Glucono-1,5-lactone 6-phosphate. beta-D-Glucose 6-phosphate + NADP+ <=> D-Glucono-1,5-lactone 6-phosphate + NADPH + H+ (R02736, EC 1.1.1.363, 1.1.1.49). Catalysed by glucose-6-phosphate 1-dehydrogenase: AWQ23_07480. Alternatively: beta-D-Glucose 6-phosphate + NAD+ <=> D-Glucono-1,5-lactone 6-phosphate + NADH + H+ (R10907, EC 1.1.1.363). Catalysed by glucose-6-phosphate 1-dehydrogenase: AWQ23_07480.
Step 2: D-Glucono-1,5-lactone 6-phosphate <=> 6-Phospho-D-gluconate. D-Glucono-1,5-lactone 6-phosphate + H2O <=> 6-Phospho-D-gluconate (R02035, EC 3.1.1.31). Catalysed by 6-phosphogluconolactonase: AWQ23_04800.
Step 3: 6-Phospho-D-gluconate <=> D-Ribulose 5-phosphate. 6-Phospho-D-gluconate + NADP+ <=> D-Ribulose 5-phosphate + CO2 + NADPH + H+ (R01528, EC 1.1.1.44). Catalysed by 6-phosphogluconate dehydrogenase: AWQ23_01285. Alternatively: 6-Phospho-D-gluconate + NAD+ <=> D-Ribulose 5-phosphate + CO2 + NADH + H+ (R10221, EC 1.1.1.343). Catalysed by 6-phosphogluconate dehydrogenase: AWQ23_01285.
Step 4: D-Ribulose 5-phosphate <=> D-Xylulose 5-phosphate. Reaction R01529 (AWQ23_01770), as in step 13 of module M00165.
Step 5: From the product of step 3: D-Ribulose 5-phosphate <=> D-Ribose 5-phosphate. Reaction R01056 (AWQ23_06520), as in step 12 of module M00165.
Step 6: D-Ribose 5-phosphate + D-Xylulose 5-phosphate <=> Sedoheptulose 7-phosphate + D-Glyceraldehyde 3-phosphate. Reaction R01641 (AWQ23_05255), as in step 11 of module M00165.
Step 7: Sedoheptulose 7-phosphate + D-Glyceraldehyde 3-phosphate <=> D-Erythrose 4-phosphate + D-Fructose 6-phosphate. Reaction R08575 (AWQ23_07485, AWQ23_12765), as in step 9 of module M00165.
Step 8: D-Erythrose 4-phosphate + D-Xylulose 5-phosphate <=> D-Fructose 6-phosphate + D-Glyceraldehyde 3-phosphate. Reaction R01067 (AWQ23_05255), as in step 7 of module M00165.
Step 9: D-Fructose 6-phosphate <=> alpha-D-Glucose 6-phosphate. alpha-D-Glucose 6-phosphate <=> D-Fructose 6-phosphate (R13199, EC 5.3.1.9). Catalysed by glucose-6-phosphate isomerase: pgi (AWQ23_04975).
Step 10: alpha-D-Glucose 6-phosphate <=> beta-D-Glucose 6-phosphate (R02739, EC 5.1.3.15, 5.3.1.9). Catalysed by glucose-6-phosphate 1-epimerase: AWQ23_02410; glucose-6-phosphate isomerase: pgi.

Valine/isoleucine biosynthesis, pyruvate => valine / 2-oxobutanoate => isoleucine (module M00019, complete in this genome):
Step 1: Pyruvate <=> (S)-2-Acetolactate. (S)-2-Acetolactate + CO2 <=> 2 Pyruvate (R00226, EC 2.2.1.6). Catalysed by acetolactate synthase I/II/III large subunit: AWQ23_13805, AWQ23_13945; acetolactate synthase I/III small subunit: AWQ23_13460.
Step 2: (S)-2-Acetolactate <=> 3-Hydroxy-3-methyl-2-oxobutanoic acid (R05071, EC 1.1.1.86). Catalysed by ketol-acid reductoisomerase: AWQ23_06570.
Step 3: 3-Hydroxy-3-methyl-2-oxobutanoic acid => (R)-2,3-Dihydroxy-3-methylbutanoate. (R)-2,3-Dihydroxy-3-methylbutanoate + NADP+ <=> 3-Hydroxy-3-methyl-2-oxobutanoic acid + NADPH + H+ (R04440, EC 1.1.1.86). Catalysed by ketol-acid reductoisomerase: AWQ23_06570.
Alternative to steps 2-3: (S)-2-Acetolactate => (R)-2,3-Dihydroxy-3-methylbutanoate. (R)-2,3-Dihydroxy-3-methylbutanoate + NADP+ <=> (S)-2-Acetolactate + NADPH + H+ (R04439, EC 1.1.1.86). Catalysed by ketol-acid reductoisomerase: AWQ23_06570.
Step 4: (R)-2,3-Dihydroxy-3-methylbutanoate <=> 3-Methyl-2-oxobutanoic acid. (R)-2,3-Dihydroxy-3-methylbutanoate <=> 3-Methyl-2-oxobutanoic acid + H2O (R04441, EC 4.2.1.9). Catalysed by dihydroxy-acid dehydratase: AWQ23_03420.
Step 5: 3-Methyl-2-oxobutanoic acid <=> L-Valine. L-Valine + 2-Oxoglutarate <=> 3-Methyl-2-oxobutanoic acid + L-Glutamate (R01214, EC 2.6.1.42). Catalysed by branched-chain amino acid aminotransferase: AWQ23_09485.
Step 6: New starting compound: 2-Oxobutanoate <=> (S)-2-Aceto-2-hydroxybutanoate. Pyruvate + 2-Oxobutanoate <=> (S)-2-Aceto-2-hydroxybutanoate + CO2 (R08648, EC 2.2.1.6). Catalysed by acetolactate synthase I/II/III large subunit: AWQ23_13805, AWQ23_13945; acetolactate synthase I/III small subunit: AWQ23_13460.
Step 7: (S)-2-Aceto-2-hydroxybutanoate <=> (R)-3-Hydroxy-3-methyl-2-oxopentanoate (R05069, EC 1.1.1.86). Catalysed by ketol-acid reductoisomerase: AWQ23_06570.
Step 8: (R)-3-Hydroxy-3-methyl-2-oxopentanoate => (R)-2,3-Dihydroxy-3-methylpentanoate. (R)-2,3-Dihydroxy-3-methylpentanoate + NADP+ <=> (R)-3-Hydroxy-3-methyl-2-oxopentanoate + NADPH + H+ (R05068, EC 1.1.1.86). Catalysed by ketol-acid reductoisomerase: AWQ23_06570.
Step 9: (R)-2,3-Dihydroxy-3-methylpentanoate <=> (S)-3-Methyl-2-oxopentanoic acid. (R)-2,3-Dihydroxy-3-methylpentanoate <=> (S)-3-Methyl-2-oxopentanoic acid + H2O (R05070, EC 4.2.1.9). Catalysed by dihydroxy-acid dehydratase: AWQ23_03420.
Step 10: (S)-3-Methyl-2-oxopentanoic acid <=> L-Isoleucine. L-Isoleucine + 2-Oxoglutarate <=> (S)-3-Methyl-2-oxopentanoic acid + L-Glutamate (R02199, EC 2.6.1.42). Catalysed by branched-chain amino acid aminotransferase: AWQ23_09485.

Glycolysis (Embden-Meyerhof pathway), glucose => pyruvate (module M00001, complete in this genome):
Step 1: alpha-D-Glucose <=> alpha-D-Glucose 6-phosphate. ATP + alpha-D-Glucose <=> ADP + alpha-D-Glucose 6-phosphate (R01786, EC 2.7.1.2). Catalysed by glucokinase: AWQ23_12150.
Step 2: alpha-D-Glucose 6-phosphate <=> D-Fructose 6-phosphate. Reaction R13199 (pgi), as in step 9 of module M00004.
Step 3: D-Fructose 6-phosphate <=> D-Fructose 1,6-bisphosphate. ATP + D-Fructose 6-phosphate <=> ADP + D-Fructose 1,6-bisphosphate (R00756, EC 2.7.1.11). Catalysed by ATP-dependent phosphofructokinase / diphosphate-dependent phosphofructokinase: AWQ23_00980.
Step 4: D-Fructose 1,6-bisphosphate <=> Glycerone phosphate + D-Glyceraldehyde 3-phosphate. Reaction R01068 (AWQ23_06940, AWQ23_00050), as in step 5 of module M00165.
Step 5: Glycerone phosphate <=> D-Glyceraldehyde 3-phosphate. Reaction R01015 (AWQ23_03140), as in step 4 of module M00165.
Step 6: D-Glyceraldehyde 3-phosphate <=> 3-Phospho-D-glyceroyl phosphate. Reaction R01061 (AWQ23_13430, AWQ23_00670), as in step 3 of module M00165. Alternatively: Reaction R01063 (AWQ23_00670), as in step 3 of module M00165.
Step 7: 3-Phospho-D-glyceroyl phosphate <=> 3-Phospho-D-glycerate. Reaction R01512 (pgk), as in step 2 of module M00165.
Step 8: 3-Phospho-D-glycerate <=> 2-Phospho-D-glycerate. 2-Phospho-D-glycerate <=> 3-Phospho-D-glycerate (R01518, EC 5.4.2.12). Catalysed by 2,3-bisphosphoglycerate-independent phosphoglycerate mutase: AWQ23_11140.
Step 9: 2-Phospho-D-glycerate <=> Phosphoenolpyruvate. 2-Phospho-D-glycerate <=> Phosphoenolpyruvate + H2O (R00658, EC 4.2.1.11). Catalysed by enolase 1/2/3: eno (AWQ23_00500).
Step 10: Phosphoenolpyruvate <=> Pyruvate. ATP + Pyruvate <=> ADP + Phosphoenolpyruvate (R00200, EC 2.7.1.40). Catalysed by pyruvate kinase: AWQ23_08490.

Lycopene biosynthesis, geranylgeranyl-PP => lycopene (module M00097, complete in this genome):
Step 1: Geranylgeranyl diphosphate <=> Prephytoene diphosphate. 2 Geranylgeranyl diphosphate <=> Diphosphate + Prephytoene diphosphate (R02065, EC 2.5.1.32). Catalysed by 15-cis-phytoene synthase: AWQ23_09725.
Step 2: Prephytoene diphosphate <=> 15-cis-Phytoene. Prephytoene diphosphate <=> Diphosphate + 15-cis-Phytoene (R04218, EC 2.5.1.32). Catalysed by 15-cis-phytoene synthase: AWQ23_09725.
Step 3: 15-cis-Phytoene <=> 15,9'-dicis-Phytofluene. 15-cis-Phytoene + Plastoquinone <=> 15,9'-dicis-Phytofluene + Plastoquinol (R09653, EC 1.3.5.5). Catalysed by 15-cis-phytoene desaturase: AWQ23_09720.
Step 4: 15,9'-dicis-Phytofluene <=> 9,15,9'-tricis-zeta-Carotene. 15,9'-dicis-Phytofluene + Plastoquinone <=> 9,15,9'-tricis-zeta-Carotene + Plastoquinol (R09654, EC 1.3.5.5). Catalysed by 15-cis-phytoene desaturase: AWQ23_09720.
Step 5: 9,15,9'-tricis-zeta-Carotene <=> 9,9'-dicis-zeta-Carotene (R09655, EC 5.2.1.12). Catalysed by zeta-carotene isomerase: AWQ23_06140.
Step 6: 9,9'-dicis-zeta-Carotene <=> 7,9,9'-tricis-Neurosporene. 9,9'-dicis-zeta-Carotene + Quinone <=> 7,9,9'-tricis-Neurosporene + Hydroquinone (R09656, EC 1.3.5.6). Catalysed by zeta-carotene desaturase: AWQ23_02815.
Step 7: 7,9,9'-tricis-Neurosporene <=> 7,9,7',9'-tetracis-Lycopene. 7,9,9'-tricis-Neurosporene + Quinone <=> 7,9,7',9'-tetracis-Lycopene + Hydroquinone (R09658, EC 1.3.5.6). Catalysed by zeta-carotene desaturase: AWQ23_02815.
Step 8: 7,9,7',9'-tetracis-Lycopene <=> Lycopene (R07512, EC 5.2.1.13). Catalysed by prolycopene isomerase: AWQ23_09520.
Step 9: From the product of step 2: 15-cis-Phytoene <=> all-trans-Phytofluene. Reaction R09692.
Step 10: all-trans-Phytofluene <=> all-trans-zeta-Carotene. all-trans-Phytofluene + Acceptor <=> all-trans-zeta-Carotene + Reduced acceptor (R04787, EC 1.3.5.5). Catalysed by 15-cis-phytoene desaturase: AWQ23_09720.
Step 11: all-trans-zeta-Carotene <=> all-trans-Neurosporene. all-trans-zeta-Carotene + Reduced acceptor + Oxygen <=> all-trans-Neurosporene + 2 H2O + Acceptor (R04798, EC 1.3.5.6). Catalysed by zeta-carotene desaturase: AWQ23_02815.
Step 12: all-trans-Neurosporene <=> Lycopene. all-trans-Neurosporene + Reduced acceptor + Oxygen <=> Lycopene + Acceptor + 2 H2O (R04800, EC 1.3.5.6). Catalysed by zeta-carotene desaturase: AWQ23_02815.

Heme biosynthesis, plants and bacteria, glutamate => heme (module M00121, complete in this genome):
Step 1: L-Glutamate <=> L-Glutamyl-tRNA(Glu). tRNA(Glu) + L-Glutamate + ATP <=> L-Glutamyl-tRNA(Glu) + Diphosphate + AMP (R05578, EC 6.1.1.17). Catalysed by glutamyl-tRNA synthetase: AWQ23_07150.
Step 2: L-Glutamyl-tRNA(Glu) <=> (S)-4-Amino-5-oxopentanoate. L-Glutamyl-tRNA(Glu) + NADPH + H+ <=> (S)-4-Amino-5-oxopentanoate + tRNA(Glu) + NADP+ (R04109, EC 1.2.1.70). Catalysed by glutamyl-tRNA reductase: AWQ23_06690.
Step 3: (S)-4-Amino-5-oxopentanoate <=> 5-Aminolevulinate. 5-Aminolevulinate <=> (S)-4-Amino-5-oxopentanoate (R02272, EC 5.4.3.8). Catalysed by glutamate-1-semialdehyde 2,1-aminomutase: AWQ23_11020.
Step 4: 5-Aminolevulinate <=> Porphobilinogen. 2 5-Aminolevulinate <=> Porphobilinogen + 2 H2O (R00036, EC 4.2.1.24). Catalysed by porphobilinogen synthase: AWQ23_08970, AWQ23_15225.
Step 5: Porphobilinogen <=> Hydroxymethylbilane. 4 Porphobilinogen + H2O <=> Hydroxymethylbilane + 4 Ammonia (R00084, EC 2.5.1.61). Catalysed by hydroxymethylbilane synthase: AWQ23_08255.
Step 6: Hydroxymethylbilane <=> Uroporphyrinogen III. Hydroxymethylbilane <=> Uroporphyrinogen III + H2O (R03165, EC 4.2.1.75). Catalysed by uroporphyrinogen III methyltransferase / synthase: AWQ23_06115.
